Metabolic pathways - Cynoglossus semilaevis (tongue sole) (part 8 of 13)
KEGG pathway csem01100
Organism: Cynoglossus semilaevis (tongue sole) (Eukaryotes > Animals > Fishes > other Teleostei)
Projected from a reference pathway through KEGG orthologs, so not all of it need apply to this organism.

[Further reactions]
- Phosphatidylcholine <=> Phosphatidate. Phosphatidylcholine + H2O <=> Phosphatidate + Choline (R01310, EC 3.1.4.4). Catalysed by phospholipase D1/2: pld1b (103377180), 103378976, pld2 (103395413); phospholipase D3/4: pld3 (103377883), pld4 (103388621).
- Phosphatidylcholine <=> Phosphatidylserine. Phosphatidylcholine + L-Serine <=> Phosphatidylserine + Choline (R07377). Catalysed by phosphatidylserine synthase 1: ptdss1a (103388370).
- (9Z,12Z,15Z)-Octadecatrienoic acid <=> Phosphatidylcholine. Phosphatidylcholine + H2O <=> 2-Acyl-sn-glycero-3-phosphocholine + (9Z,12Z,15Z)-Octadecatrienoic acid (R07860, EC 3.1.1.32). Catalysed by HRAS-like suppressor 3: 103390813.
- Phenylpyruvate <=> 2-Hydroxyphenylacetate. Phenylpyruvate + Oxygen <=> 2-Hydroxyphenylacetate + CO2 (R01372, EC 1.13.11.27). Catalysed by 4-hydroxyphenylpyruvate dioxygenase: hpda, 103396905, 103398068.
- Phenylpyruvate <=> 2-Hydroxy-3-phenylpropenoate (R01378, EC 5.3.2.1). Catalysed by phenylpyruvate tautomerase: mif (103390923).
- L-Phenylalanine <=> Phenylpyruvate. L-Phenylalanine + H2O + Oxygen <=> Phenylpyruvate + Ammonia + Hydrogen peroxide (R00689, EC 1.4.3.2). Catalysed by L-amino-acid oxidase: il4i1.
- Phenylacetic acid <=> Phenylacetaldehyde. Phenylacetaldehyde + NAD+ + H2O <=> Phenylacetic acid + NADH + H+ (R02536, EC 1.2.1.5). Catalysed by aldehyde dehydrogenase (NAD(P)+): aldh3b1, aldh3b4.
- Phenylacetic acid <=> Phenylacetaldehyde. Phenylacetaldehyde + NADP+ + H2O <=> Phenylacetic acid + NADPH + H+ (R02537, EC 1.2.1.5). Catalysed by aldehyde dehydrogenase (NAD(P)+): aldh3b1, aldh3b4.
- 3-Fumarylpyruvate <=> Fumarate + Pyruvate. 3-Fumarylpyruvate + H2O <=> Fumarate + Pyruvate (R01085, EC 3.7.1.5). Catalysed by acylpyruvate hydrolase: 103393076, fahd1 (103393080).
- L-Phenylalanine <=> Phenethylamine. L-Phenylalanine <=> Phenethylamine + CO2 (R00699, EC 4.1.1.28). Catalysed by aromatic-L-amino-acid/L-tryptophan decarboxylase: ddc.
- L-Phenylalanine <=> L-Tyrosine. Tetrahydrobiopterin + L-Phenylalanine + Oxygen <=> Dihydrobiopterin + L-Tyrosine + H2O (R01795, EC 1.14.16.1). Catalysed by phenylalanine-4-hydroxylase: pah (103382571).
- L-Tyrosine + 3,4-Dihydroxy-L-phenylalanine <=> Dopaquinone. 3,4-Dihydroxy-L-phenylalanine + L-Tyrosine + Oxygen <=> Dopaquinone + 3,4-Dihydroxy-L-phenylalanine + H2O (R02078, EC 1.14.18.1). Catalysed by tyrosinase: tyr, 103395402.
- 3-(4-Hydroxyphenyl)pyruvate <=> 2-Hydroxy-3-(4-hydroxyphenyl)propenoate (R03342, EC 5.3.2.1). Catalysed by phenylpyruvate tautomerase: mif.
- 4-Hydroxyphenylacetaldehyde <=> 4-Hydroxyphenylacetate. 4-Hydroxyphenylacetaldehyde + NAD+ + H2O <=> 4-Hydroxyphenylacetate + NADH + H+ (R02695, EC 1.2.1.5). Catalysed by aldehyde dehydrogenase (NAD(P)+): aldh3b1, aldh3b4.
- 4-Hydroxyphenylacetaldehyde <=> 4-Hydroxyphenylacetate. 4-Hydroxyphenylacetaldehyde + NADP+ + H2O <=> 4-Hydroxyphenylacetate + NADPH + H+ (R02697, EC 1.2.1.5). Catalysed by aldehyde dehydrogenase (NAD(P)+): aldh3b1, aldh3b4.
- Mandelonitrile <=> Prunasin. Prunasin + H2O <=> Mandelonitrile + D-Glucose (R02558, EC 3.2.1.21). Catalysed by beta-glucosidase: gba3 (103390561).
- Prunasin <=> Amygdalin. Prunasin + D-Glucose <=> Amygdalin + H2O (R02985, EC 3.2.1.21). Catalysed by beta-glucosidase: gba3.
- Quercetin <=> Isoquercitrin. Isoquercitrin + H2O <=> Quercetin + beta-D-Glucose (R13065, EC 3.2.1.21). Catalysed by beta-glucosidase: gba3.
- 4-Coumaryl alcohol <=> p-Hydroxyphenyl lignin (R04007, EC 1.11.1.7). Catalysed by peroxiredoxin 6: prdx6 (103376720).
- Coniferyl alcohol <=> Guaiacyl lignin (R02596, EC 1.11.1.7). Catalysed by peroxiredoxin 6: prdx6.
- Sinapyl alcohol <=> Syringyl lignin (R03919, EC 1.11.1.7). Catalysed by peroxiredoxin 6: prdx6.
- cis-Aconitate <=> Itaconate. cis-Aconitate <=> Itaconate + CO2 (R02243, EC 4.1.1.6). Catalysed by aconitate decarboxylase: irg1l (103391176), acod1 (103391931).
- Citrate <=> beta-Citryl-L-glutamate. ATP + Citrate + L-Glutamate <=> ADP + Orthophosphate + beta-Citryl-L-glutamate (R10677, EC 6.3.1.17). Catalysed by beta-citrylglutamate/N-acetylaspartylglutamate synthase: rimkla (103384935).
- 3-Phospho-D-glyceroyl phosphate <=> 2,3-Bisphospho-D-glycerate (R01662, EC 5.4.2.4). Catalysed by bisphosphoglycerate/phosphoglycerate mutase: bpgm.
- 2,3-Bisphospho-D-glycerate <=> 3-Phospho-D-glycerate. 2,3-Bisphospho-D-glycerate + Protein histidine <=> 3-Phospho-D-glycerate + Protein N(tau)-phospho-L-histidine (R01516, EC 5.4.2.11). Catalysed by bisphosphoglycerate/phosphoglycerate mutase: bpgm.
- GTP <=> GMP. GTP + H2O <=> GMP + Diphosphate (R00426, EC 3.6.1.9). Catalysed by ectonucleotide pyrophosphatase/phosphodiesterase family member 1/3: enpp1, 103393804.
- GMP <=> GDP. GDP + H2O <=> GMP + Orthophosphate (R00328, EC 3.6.1.5, 3.6.1.6). Catalysed by apyrase: entpd1, entpd3; ectonucleoside triphosphate diphosphohydrolase 5/6: 103381017, entpd6 (103387028), entpd5a (103397390); soluble calcium-activated nucleotidase 1: cant1a (103392811); ectonucleoside triphosphate diphosphohydrolase 4: entpd4 (103398226).
- GDP <=> GTP. GTP + H2O <=> GDP + Orthophosphate (R00335, EC 3.6.1.5). Catalysed by apyrase: entpd1, entpd3.
- Guanosine 3'-diphosphate 5'-triphosphate <=> Guanosine 3',5'-bis(diphosphate). Guanosine 3'-diphosphate 5'-triphosphate + H2O <=> Guanosine 3',5'-bis(diphosphate) + Orthophosphate (R03409, EC 3.6.1.11). Catalysed by exopolyphosphatase: prune1 (103388061).
- Guanosine 3',5'-bis(diphosphate) <=> GDP. Guanosine 3',5'-bis(diphosphate) + H2O <=> GDP + Diphosphate (R00336, EC 3.1.7.2). Catalysed by guanosine-3',5'-bis(diphosphate) 3'-pyrophosphohydrolase: hddc3 (103398464).
- GDP <=> GTP. GTP + Pyruvate <=> GDP + Phosphoenolpyruvate (R00430, EC 2.7.1.40). Catalysed by pyruvate kinase: pkma, pkmb, pklr.
- GTP <=> 3',5'-Cyclic GMP. GTP <=> 3',5'-Cyclic GMP + Diphosphate (R00434, EC 4.6.1.1, 4.6.1.2). Catalysed by guanylate cyclase, other: 103388706, 103391006; adenylate cyclase 1: 103396283, 103399855; adenylate cyclase 2: adcy2a (103388319), 103394729; adenylate cyclase 3: adcy3b (103380791), adcy3a (103388741); adenylate cyclase 4: 103384541; adenylate cyclase 5: adcy5 (103391879); adenylate cyclase 6: 103384589, adcy6 (103385410); adenylate cyclase 7: adcy7 (103398552); adenylate cyclase 8: 103380838, adcy8 (103396830); adenylate cyclase 9: adcy9a (103384091), adcy9b (103393051); guanylate cyclase soluble subunit alpha: gucy1a2 (103378532), gucy1a1 (103383661); guanylate cyclase soluble subunit beta: gucy1b1 (103383673), gucy1b2 (103389467); heat-stable enterotoxin receptor: gucy2cb (103382072), gucy2ca (103393320); guanylate cyclase 2D/E: gucy2d (103390041), gucy2d (103395410); guanylate cyclase 2F: gucy2f (103377683), gc2 (103386579); atrial natriuretic peptide receptor 1: npr1a (103393749); atrial natriuretic peptide receptor 2: npr2 (103389042), 103390085, 103393289; guanylate cyclase 2G: gucy2g (103381679).
- 3',5'-Cyclic GMP <=> GMP. 3',5'-Cyclic GMP + H2O <=> GMP (R01234, EC 3.1.4.17, 3.1.4.35). Catalysed by rod cGMP-specific 3',5'-cyclic phosphodiesterase subunit alpha: pde6a (103391051); cGMP-inhibited 3',5'-cyclic phosphodiesterase B: pde3b (103379285); dual 3',5'-cyclic-AMP and -GMP phosphodiesterase 11: pde11al (103388432), pde11a (103391580); calcium/calmodulin-dependent 3',5'-cyclic nucleotide phosphodiesterase: pde1ca (103376838), pde1b (103386376), pde1a (103391549), pde1c (103396408); rod cGMP-specific 3',5'-cyclic phosphodiesterase subunit beta: pde6b (103389115); cone cGMP-specific 3',5'-cyclic phosphodiesterase subunit alpha': pde6c (103381425), 103387208; retinal rod rhodopsin-sensitive cGMP 3',5'-cyclic phosphodiesterase subunit delta: pde6d (103396766); retinal rod rhodopsin-sensitive cGMP 3',5'-cyclic phosphodiesterase subunit gamma: pde6gb (103382214); retinal cone rhodopsin-sensitive cGMP 3',5'-cyclic phosphodiesterase subunit gamma: 103383788, 103384609, pde6hb (103393384); high affinity cGMP-specific 3',5'-cyclic phosphodiesterase 9: pde9ac (103378410), 103389839, pde9aa (103391533), 103392375; cGMP-specific 3',5'-cyclic phosphodiesterase: 103388830; cGMP-dependent 3',5'-cyclic phosphodiesterase: pde2a (103378566); cAMP and cAMP-inhibited cGMP 3',5'-cyclic phosphodiesterase 10: pde10a (103387574); cGMP-inhibited 3',5'-cyclic phosphodiesterase A: 103378503, 103380494.
- Guanine <=> GMP. GMP + Diphosphate <=> Guanine + 5-Phospho-alpha-D-ribose 1-diphosphate (R01229, EC 2.4.2.8). Catalysed by hypoxanthine phosphoribosyltransferase: hprt1l (103380140), hprt1 (103391282).
- Xanthine <=> Xanthosine 5'-phosphate. Xanthosine 5'-phosphate + Diphosphate <=> Xanthine + 5-Phospho-alpha-D-ribose 1-diphosphate (R02142, EC 2.4.2.8). Catalysed by hypoxanthine phosphoribosyltransferase: hprt1l, hprt1.
- Xanthosine 5'-phosphate <=> Xanthosine. Xanthosine 5'-phosphate + H2O <=> Xanthosine + Orthophosphate (R02719, EC 3.1.3.5). Catalysed by 5'-nucleotidase: nt5c1bb, nt5m, nt5c2b, 103389082, 103391501, nt5c1aa; 5'-nucleotidase: nt5e.
- Xanthosine <=> Xanthine. Xanthosine + Orthophosphate <=> Xanthine + alpha-D-Ribose 1-phosphate (R02297, EC 2.4.2.1). Catalysed by purine-nucleoside phosphorylase: pnp6, pnp5a, pnp4a, pnp4b, pnp5b.
- 1,7-Dimethylxanthine <=> 5-Acetylamino-6-formylamino-3-methyluracil (R07940, EC 2.3.1.5). Catalysed by arylamine N-acetyltransferase: 103383261.
- 1,7-Dimethylxanthine <=> 1,7-Dimethyluric acid. 1,7-Dimethylxanthine + Oxygen + H2O <=> 1,7-Dimethyluric acid + Hydrogen peroxide (R07977, EC 1.17.3.2). Catalysed by xanthine dehydrogenase/oxidase: xdh.
- dGTP <=> dGMP. dGTP + H2O <=> dGMP + Diphosphate (R01855, EC 3.6.1.-). Catalysed by XTP/dITP diphosphohydrolase: itpa (103376665).
- Deoxyguanosine <=> dGMP. ATP + Deoxyguanosine <=> ADP + dGMP (R01967, EC 2.7.1.113). Catalysed by deoxycitidine/deoxyadenosine/deoxyguanosine kinase: dck (103389988); deoxyguanosine kinase: dguok (103398651).
- Deoxyguanosine <=> dGMP. dGMP + H2O <=> Deoxyguanosine + Orthophosphate (R01968, EC 3.1.3.5, 3.1.3.89). Catalysed by 5'-nucleotidase: nt5c1bb, nt5m, nt5c2b, 103389082, 103391501, nt5c1aa; 5'-deoxynucleotidase: hddc2 (103380771); 5'-nucleotidase: nt5e.
- Deoxyguanosine <=> Guanine. Deoxyguanosine + Orthophosphate <=> Guanine + 2-Deoxy-D-ribose 1-phosphate (R01969, EC 2.4.2.1). Catalysed by purine-nucleoside phosphorylase: pnp6, pnp5a, pnp4a, pnp4b, pnp5b.
- Dihydrofolate <=> Folate. Dihydrofolate + NAD+ <=> Folate + NADH + H+ (R02235, EC 1.5.1.3). Catalysed by dihydrofolate reductase: 103380400, dhfr.
- Folate <=> Tetrahydrofolate. Tetrahydrofolate + 2 NAD+ <=> Folate + 2 NADH + 2 H+ (R00937, EC 1.5.1.3). Catalysed by dihydrofolate reductase: 103380400, dhfr.
- Tetrahydrofolate <=> 10-Formyltetrahydrofolate. 10-Formyltetrahydrofolate + NADP+ + H2O <=> Tetrahydrofolate + CO2 + NADPH + H+ (R00941, EC 1.5.1.6). Catalysed by formyltetrahydrofolate dehydrogenase: aldh1l2 (103382426), aldh1l1 (103386628).
- 5,10-Methylenetetrahydrofolate <=> 5-Methyltetrahydrofolate. 5-Methyltetrahydrofolate + NADP+ <=> 5,10-Methylenetetrahydrofolate + NADPH + H+ (R01224, EC 1.5.1.53). Catalysed by methylenetetrahydrofolate reductase (NADPH): mthfr (103384826).
- Tetrahydrofolate <=> Folinic acid. Folinic acid + L-Glutamate <=> Tetrahydrofolate + N-Formyl-L-glutamate (R03189, EC 2.1.2.5). Catalysed by glutamate formiminotransferase / formiminotetrahydrofolate cyclodeaminase: ftcd.
- Folinic acid <=> 5,10-Methenyltetrahydrofolate. ATP + Folinic acid + H+ <=> ADP + Orthophosphate + 5,10-Methenyltetrahydrofolate (R02301, EC 6.3.3.2). Catalysed by 5-formyltetrahydrofolate cyclo-ligase: mthfs (103378923).
- 5,10-Methenyltetrahydrofolate <=> 5-Formiminotetrahydrofolate. 5-Formiminotetrahydrofolate + H+ <=> 5,10-Methenyltetrahydrofolate + Ammonia (R02302, EC 4.3.1.4). Catalysed by glutamate formiminotransferase / formiminotetrahydrofolate cyclodeaminase: ftcd.
- Tetrahydrofolate <=> 10-Formyltetrahydrofolate. L-Methionyl-tRNA + 10-Formyltetrahydrofolate <=> Tetrahydrofolate + N-Formylmethionyl-tRNA (R03940, EC 2.1.2.9). Catalysed by methionyl-tRNA formyltransferase: mtfmt (103379021).
- Tetrahydrofolate <=> 5,10-Methenyltetrahydrofolate. 5'-Phosphoribosylglycinamide + 5,10-Methenyltetrahydrofolate + H2O <=> 5'-Phosphoribosyl-N-formylglycinamide + Tetrahydrofolate (R04326, EC 2.1.2.2). Catalysed by phosphoribosylamine--glycine ligase / phosphoribosylglycinamide formyltransferase / phosphoribosylformylglycinamidine cyclo-ligase: gart.
- Folate <=> Tetrahydrofolate. Tetrahydrofolate + 2 NADP+ <=> Folate + 2 NADPH + 2 H+ (R00940, EC 1.5.1.3). Catalysed by dihydrofolate reductase: 103380400, dhfr.
- Dihydrofolate <=> Folate. Dihydrofolate + NADP+ <=> Folate + NADPH + H+ (R02236, EC 1.5.1.3). Catalysed by dihydrofolate reductase: 103380400, dhfr.
- L-Methionine <=> 4-Methylthio-2-oxobutanoic acid. L-Methionine + H2O + Oxygen <=> 4-Methylthio-2-oxobutanoic acid + Ammonia + Hydrogen peroxide (R00648, EC 1.4.3.2). Catalysed by L-amino-acid oxidase: il4i1.
- Methanethiol <=> Hydrogen sulfide. Methanethiol + Oxygen + H2O <=> Hydrogen sulfide + Formaldehyde + Hydrogen peroxide (R01851, EC 1.8.3.4). Catalysed by methanethiol oxidase: selenbp1 (103388052).
- Thiosulfate <=> Sulfite. Thiosulfate + Cyanide ion <=> Sulfite + Thiocyanate (R01931, EC 2.8.1.1). Catalysed by thiosulfate/3-mercaptopyruvate sulfurtransferase: 103383416, 103393290.
- ADP <=> AMP. ADP + H2O <=> AMP + Orthophosphate (R00122, EC 3.6.1.5). Catalysed by apyrase: entpd1, entpd3.
- AMP <=> Adenosine. ATP + Adenosine <=> ADP + AMP (R00185, EC 2.7.1.20). Catalysed by adenosine kinase: adkb (103381501), 103387404.
- Adenosine <=> Adenine. Adenosine + Orthophosphate <=> Adenine + alpha-D-Ribose 1-phosphate (R01561, EC 2.4.2.1). Catalysed by purine-nucleoside phosphorylase: pnp6, pnp5a, pnp4a, pnp4b, pnp5b; purine-nucleoside/S-methyl-5'-thioadenosine phosphorylase / adenosine deaminase: lacc1.
- AMP <=> Adenine. AMP + Diphosphate <=> Adenine + 5-Phospho-alpha-D-ribose 1-diphosphate (R00190, EC 2.4.2.7). Catalysed by adenine phosphoribosyltransferase: aprt (103387768).
- P1,P4-Bis(5'-adenosyl)tetraphosphate <=> ATP. P1,P4-Bis(5'-adenosyl)tetraphosphate + H2O <=> ATP + AMP (R00184, EC 3.6.1.17). Catalysed by bis(5'-nucleosidyl)-tetraphosphatase: nudt2 (103386417).
- ATP <=> AMP. ATP + H2O <=> AMP + Diphosphate (R00087, EC 3.6.1.9). Catalysed by ectonucleotide pyrophosphatase/phosphodiesterase family member 1/3: enpp1, 103393804.
- ATP <=> 3',5'-Cyclic AMP. ATP <=> 3',5'-Cyclic AMP + Diphosphate (R00089, EC 4.6.1.1). Catalysed by adenylate cyclase 1: 103396283, 103399855; adenylate cyclase 2: adcy2a, 103394729; adenylate cyclase 3: adcy3b, adcy3a; adenylate cyclase 4: 103384541; adenylate cyclase 5: adcy5; adenylate cyclase 6: 103384589, adcy6; adenylate cyclase 7: adcy7; adenylate cyclase 8: 103380838, adcy8; adenylate cyclase 9: adcy9a, adcy9b.
- 3',5'-Cyclic AMP <=> AMP. 3',5'-Cyclic AMP + H2O <=> AMP (R00191, EC 3.1.4.17, 3.1.4.53). Catalysed by cAMP-specific phosphodiesterase 4: 103383266, pde4a (103392583), pde4c (103394726), pde4ba (103395192), 103397220, pde4d (103398295), 103398869; cGMP-inhibited 3',5'-cyclic phosphodiesterase B: pde3b; dual 3',5'-cyclic-AMP and -GMP phosphodiesterase 11: pde11al, pde11a; calcium/calmodulin-dependent 3',5'-cyclic nucleotide phosphodiesterase: pde1ca, pde1b, pde1a, pde1c; cGMP-dependent 3',5'-cyclic phosphodiesterase: pde2a; high affinity cAMP-specific 3',5'-cyclic phosphodiesterase 7: pde7a (103377130), pde7b (103381081); high affinity cAMP-specific and IBMX-insensitive 3',5'-cyclic phosphodiesterase 8: pde8a (103379056), pde8b (103390019); cAMP and cAMP-inhibited cGMP 3',5'-cyclic phosphodiesterase 10: pde10a; cGMP-inhibited 3',5'-cyclic phosphodiesterase A: 103378503, 103380494.
- dATP <=> dADP. dATP + Pyruvate <=> dADP + Phosphoenolpyruvate (R01138, EC 2.7.1.40). Catalysed by pyruvate kinase: pkma, pkmb, pklr.
- dADP <=> dAMP. ATP + dAMP <=> ADP + dADP (R01547, EC 2.7.4.3). Catalysed by adenylate kinase: 103376858, 103381199, 103384460, 103387951, ak1, ak2, ak4, ak5, ak8, 103398972; adenylate kinase: ak6; adenylate/nucleoside-diphosphate kinase: ak9.
- dAMP <=> Deoxyadenosine. dAMP + H2O <=> Deoxyadenosine + Orthophosphate (R02088, EC 3.1.3.5, 3.1.3.89). Catalysed by 5'-nucleotidase: nt5c1bb, nt5m, nt5c2b, 103389082, 103391501, nt5c1aa; 5'-deoxynucleotidase: hddc2; 5'-nucleotidase: nt5e.
- Deoxyadenosine <=> Deoxyinosine. Deoxyadenosine + H2O <=> Deoxyinosine + Ammonia (R02556, EC 3.5.4.4). Catalysed by adenosine deaminase: ada; adenosine deaminase CECR1: ada2a, ada2b.
- Deoxyadenosine <=> Adenine. Deoxyadenosine + Orthophosphate <=> Adenine + 2-Deoxy-D-ribose 1-phosphate (R02557, EC 2.4.2.1). Catalysed by purine-nucleoside phosphorylase: pnp6, pnp5a, pnp4a, pnp4b, pnp5b.
- dAMP <=> Deoxyadenosine. ATP + Deoxyadenosine <=> ADP + dAMP (R02089, EC 2.7.1.76). Catalysed by deoxycitidine/deoxyadenosine/deoxyguanosine kinase: dck.
- Sulfite <=> Sulfate. Sulfite + Oxygen + H2O <=> Sulfate + Hydrogen peroxide (R00533, EC 1.8.3.1). Catalysed by sulfite oxidase: suox (103386047).
- Hydrogen sulfide <=> S-Sulfanylglutathione. Hydrogen sulfide + Glutathione + Quinone <=> S-Sulfanylglutathione + Hydroquinone (R11929, EC 1.8.5.8). Catalysed by eukaryotic sulfide quinone oxidoreductase: sqor (103380463).
- S-Sulfanylglutathione <=> Sulfite. S-Sulfanylglutathione + Oxygen + H2O <=> Glutathione + Sulfite (R08678, EC 1.13.11.18). Catalysed by sulfur dioxygenase: ethe1 (103388847).
- Cob(I)yrinate a,c diamide <=> Adenosyl cobyrinate a,c diamide. Cob(I)yrinate a,c diamide + ATP <=> Adenosyl cobyrinate a,c diamide + Triphosphate (R05220, EC 2.5.1.17). Catalysed by cob(I)alamin adenosyltransferase: mmab.
- 1-(5'-Phosphoribosyl)-5-amino-4-imidazolecarboxamide <=> 5-Amino-4-imidazolecarboxyamide. 1-(5'-Phosphoribosyl)-5-amino-4-imidazolecarboxamide + Diphosphate <=> 5-Amino-4-imidazolecarboxyamide + 5-Phospho-alpha-D-ribose 1-diphosphate (R04378, EC 2.4.2.7). Catalysed by adenine phosphoribosyltransferase: aprt.
- Hypoxanthine <=> Deoxyinosine. Deoxyinosine + Orthophosphate <=> Hypoxanthine + 2-Deoxy-D-ribose 1-phosphate (R02748, EC 2.4.2.1). Catalysed by purine-nucleoside phosphorylase: pnp6, pnp5a, pnp4a, pnp4b, pnp5b.
- IMP <=> Hypoxanthine. IMP + Diphosphate <=> Hypoxanthine + 5-Phospho-alpha-D-ribose 1-diphosphate (R01132, EC 2.4.2.8). Catalysed by hypoxanthine phosphoribosyltransferase: hprt1l, hprt1.
- IMP <=> GMP. IMP + Ammonia + NADP+ <=> GMP + NADPH + H+ (R01134, EC 1.7.1.7). Catalysed by GMP reductase: gmpr2 (103388355), gmpr (103394402).
- Dimethylallyl diphosphate <=> tRNA containing 6-isopentenyladenosine. Dimethylallyl diphosphate + tRNA adenine <=> Diphosphate + tRNA containing 6-isopentenyladenosine (R01122, EC 2.5.1.75). Catalysed by tRNA dimethylallyltransferase: trit1 (103394666).
- 3-Methyl-2-oxobutanoic acid <=> [Dihydrolipoyllysine-residue (2-methylpropanoyl)transferase] S-(2-methylpropanoyl)dihydrolipoyllysine. 3-Methyl-2-oxobutanoic acid + Enzyme N6-(lipoyl)lysine <=> [Dihydrolipoyllysine-residue (2-methylpropanoyl)transferase] S-(2-methylpropanoyl)dihydrolipoyllysine + CO2 (R01701, EC 1.2.4.4). Catalysed by 2-oxoisovalerate dehydrogenase E1 component subunit alpha: bckdha; 2-oxoisovalerate dehydrogenase E1 component subunit beta: bckdhb.
- 2-Oxobutanoate <=> 2-(alpha-Hydroxypropyl)thiamine diphosphate. 2-Oxobutanoate + Thiamin diphosphate <=> 2-(alpha-Hydroxypropyl)thiamine diphosphate + CO2 (R10996, EC 1.2.4.4). Catalysed by 2-oxoisovalerate dehydrogenase E1 component subunit alpha: bckdha; 2-oxoisovalerate dehydrogenase E1 component subunit beta: bckdhb.
- 2-(alpha-Hydroxypropyl)thiamine diphosphate <=> Enzyme N6-(S-propyldihydrolipoyl)lysine. 2-(alpha-Hydroxypropyl)thiamine diphosphate + Enzyme N6-(lipoyl)lysine <=> Enzyme N6-(S-propyldihydrolipoyl)lysine + Thiamin diphosphate (R10997, EC 1.2.4.4). Catalysed by 2-oxoisovalerate dehydrogenase E1 component subunit alpha: bckdha; 2-oxoisovalerate dehydrogenase E1 component subunit beta: bckdhb.
- (S)-3-Methyl-2-oxopentanoic acid <=> [Dihydrolipoyllysine-residue (2-methylpropanoyl)transferase] S-(2-methylbutanoyl)dihydrolipoyllysine. (S)-3-Methyl-2-oxopentanoic acid + Enzyme N6-(lipoyl)lysine <=> [Dihydrolipoyllysine-residue (2-methylpropanoyl)transferase] S-(2-methylbutanoyl)dihydrolipoyllysine + CO2 (R04225, EC 1.2.4.4). Catalysed by 2-oxoisovalerate dehydrogenase E1 component subunit alpha: bckdha; 2-oxoisovalerate dehydrogenase E1 component subunit beta: bckdhb.
- (S)-2-Methylbutanoyl-CoA <=> [Dihydrolipoyllysine-residue (2-methylpropanoyl)transferase] S-(2-methylbutanoyl)dihydrolipoyllysine. (S)-2-Methylbutanoyl-CoA + Enzyme N6-(dihydrolipoyl)lysine <=> CoA + [Dihydrolipoyllysine-residue (2-methylpropanoyl)transferase] S-(2-methylbutanoyl)dihydrolipoyllysine (R03174, EC 2.3.1.168). Catalysed by 2-oxoisovalerate dehydrogenase E2 component (dihydrolipoyl transacylase): dbt.
- alpha-D-Glucose <=> D-Fructose (R00878, EC 5.3.1.5). Catalysed by xylose isomerase: 103388633.
- D-Fructose <=> D-Fructose 6-phosphate. ATP + D-Fructose <=> ADP + D-Fructose 6-phosphate (R00760, EC 2.7.1.1). Catalysed by hexokinase: 103379131, hk1, 103383177, 103395606, 103397269, 103397466.
- D-Fructose <=> D-Fructose 1-phosphate. ATP + D-Fructose <=> ADP + D-Fructose 1-phosphate (R00866, EC 2.7.1.3). Catalysed by ketohexokinase: khk (103386816).
- D-Fructose 1-phosphate <=> Glycerone phosphate. D-Fructose 1-phosphate <=> Glycerone phosphate + D-Glyceraldehyde (R02568, EC 4.1.2.13). Catalysed by fructose-bisphosphate aldolase, class I: 103378293, aldoab, aldob, aldocb.
- beta-D-Glucose <=> beta-D-Glucose 6-phosphate. ATP + beta-D-Glucose <=> ADP + beta-D-Glucose 6-phosphate (R01600, EC 2.7.1.1, 2.7.1.2). Catalysed by hexokinase: 103379131, hk1, 103383177, 103395606, 103397269, 103397466; glucokinase: gck.
- beta-D-Glucose <=> beta-D-Glucose 6-phosphate. beta-D-Glucose + ADP <=> beta-D-Glucose 6-phosphate + AMP (R09086, EC 2.7.1.147). Catalysed by ADP-dependent glucokinase: adpgk2, adpgk.
- alpha-D-Glucose <=> Dextrin. Dextrin + H2O <=> D-Glucose + Dextrin (R01791, EC 3.2.1.3). Catalysed by maltase-glucoamylase: si (103377566).
- alpha-D-Glucose 6-phosphate <=> alpha-D-Glucose. alpha-D-Glucose 6-phosphate + H2O <=> alpha-D-Glucose + Orthophosphate (R01788, EC 3.1.3.9). Catalysed by glucose-6-phosphatase: g6pc3 (103381573), g6pc1a.2 (103381845), g6pc1a.1 (103381906).
- (Man)1 (Ser/Thr)1 <=> (GlcNAc)1 (Man)1 (Ser/Thr)1. UDP-N-acetyl-D-glucosamine + G13027 <=> UDP + G13026 (R07619, EC 2.4.1.-). Catalysed by beta-1,2-N-acetylglucosaminyltransferase: pomgnt1 (103398989).
- (GlcNAc)1 (Man)1 (Ser/Thr)1 <=> (GlcNAc)2 (Man)1 (Ser/Thr)1. UDP-N-acetyl-D-glucosamine + G13026 <=> UDP + G13028 (R07621, EC 2.4.1.-). Catalysed by mannosyl alpha-1,6-glycoprotein beta-1,6-N-acetyl-glucosaminyltransferase, isozyme B: 103383590, mgat5b.
- CTP <=> CMP. CTP + H2O <=> CMP + Diphosphate (R00515, EC 3.6.1.9, 3.6.1.-). Catalysed by ectonucleotide pyrophosphatase/phosphodiesterase family member 1/3: enpp1, 103393804; putative bifunctional nucleoside triphosphate pyrophosphatase / methyltransferase: asmtl (103391813).
- CMP <=> Cytidine. CMP + H2O <=> Cytidine + Orthophosphate (R00511, EC 3.1.3.5, 3.1.3.91). Catalysed by 5'-nucleotidase: nt5c1bb, nt5m, nt5c2b, 103389082, 103391501, nt5c1aa; 5'-nucleotidase: nt5e; 7-methylguanosine nucleotidase: nt5c3a (103388687), nt5c3b (103393110).
- Cytidine <=> Uridine. Cytidine + H2O <=> Uridine + Ammonia (R01878, EC 3.5.4.5). Catalysed by cytidine deaminase: cda (103386134), 103388093.
- Malonate <=> Malonyl-CoA. ATP + Malonate + CoA <=> AMP + Diphosphate + Malonyl-CoA (R12300, EC 6.2.1.76, 6.2.1.-). Catalysed by malonyl-CoA/methylmalonyl-CoA synthetase: acsf3.
- Uracil <=> Pseudouridine 5'-phosphate. Uracil + D-Ribose 5-phosphate <=> Pseudouridine 5'-phosphate + H2O (R01055, EC 4.2.1.70). Catalysed by pseudouridylate synthase / pseudouridine kinase: 103380561.
- CMP <=> Cytidine. ATP + Cytidine <=> ADP + CMP (R00513, EC 2.7.1.48). Catalysed by uridine kinase: 103381271, uckl1b (103384431), uckl1a (103385400), uck1 (103390097), uck2b (103395826).
- CMP <=> Cytidine. UTP + Cytidine <=> UDP + CMP (R00516). Catalysed by uridine kinase: 103381271, uckl1b, uckl1a, uck1, uck2b.
- CMP <=> Cytidine. GTP + Cytidine <=> GDP + CMP (R00517, EC 2.7.1.48). Catalysed by uridine kinase: 103381271, uckl1b, uckl1a, uck1, uck2b.
- CMP <=> Cytidine. dATP + Cytidine <=> dADP + CMP (R01548). Catalysed by uridine kinase: 103381271, uckl1b, uckl1a, uck1, uck2b.
- CMP <=> Cytidine. dGTP + Cytidine <=> dGDP + CMP (R02091). Catalysed by uridine kinase: 103381271, uckl1b, uckl1a, uck1, uck2b.
- CMP <=> Cytidine. dCTP + Cytidine <=> dCDP + CMP (R02371). Catalysed by uridine kinase: 103381271, uckl1b, uckl1a, uck1, uck2b.
- CMP <=> Cytidine. dUTP + Cytidine <=> dUDP + CMP (R02372). Catalysed by uridine kinase: 103381271, uckl1b, uckl1a, uck1, uck2b.
- CTP <=> CDP. CTP + H2O <=> CDP + Orthophosphate (R00569, EC 3.6.1.5). Catalysed by apyrase: entpd1, entpd3.
- CDP <=> CMP. ATP + CMP <=> ADP + CDP (R00512, EC 2.7.4.14). Catalysed by UMP-CMP kinase: cmpk1.
- CDP <=> CMP. CDP + H2O <=> CMP + Orthophosphate (R00514, EC 3.6.1.5). Catalysed by apyrase: entpd1, entpd3.
- UTP <=> UDP. UTP + H2O <=> UDP + Orthophosphate (R00159, EC 3.6.1.5). Catalysed by apyrase: entpd1, entpd3.
- dUDP <=> dUMP. ATP + dUMP <=> ADP + dUDP (R02098, EC 2.7.4.9). Catalysed by dTMP kinase: dtymk.
- dUMP <=> dCMP. dCMP + H2O <=> dUMP + Ammonia (R01663, EC 3.5.4.12). Catalysed by dCMP deaminase: dctd (103383879).
- L-Lysine + Biotin <=> Biocytin. Biocytin + H2O <=> Biotin + L-Lysine (R01077, EC 3.5.1.12). Catalysed by biotinidase: btd (103394637).
- D-Proline <=> 1-Pyrroline-2-carboxylate. D-Proline + Oxygen <=> 1-Pyrroline-2-carboxylate + Hydrogen peroxide (R02894, EC 1.4.3.3). Catalysed by D-amino-acid oxidase: dao.2.
- Cadaverine <=> 5-Aminopentanal. Cadaverine + H2O + Oxygen <=> 5-Aminopentanal + Ammonia + Hydrogen peroxide (R06740, EC 1.4.3.21). Catalysed by primary-amine oxidase: 103393524, 103393526.
- (S)-2,3,4,5-Tetrahydropyridine-2-carboxylate <=> L-Pipecolate. L-Pipecolate + Oxygen <=> (S)-2,3,4,5-Tetrahydropyridine-2-carboxylate + Hydrogen peroxide (R02204, EC 1.5.3.7). Catalysed by sarcosine oxidase / L-pipecolate oxidase: pipox.
- D-Serine <=> Pyruvate. D-Serine <=> Pyruvate + Ammonia (R00221, EC 4.3.1.18). Catalysed by D-serine ammonia-lyase: 103396229.
- L-Serine <=> Dehydroalanine. L-Serine <=> Dehydroalanine + H2O (R00590, EC 4.3.1.17). Catalysed by L-serine/L-threonine ammonia-lyase: sdsl, sds.
- L-Serine <=> L-Cysteine. L-Serine + Hydrogen sulfide <=> L-Cysteine + H2O (R00891, EC 4.2.1.22). Catalysed by cystathionine beta-synthase: 103389253, 103391608.
- L-Serine <=> 5,10-Methylenetetrahydromethanopterin. L-Serine + 5,6,7,8-Tetrahydromethanopterin <=> 5,10-Methylenetetrahydromethanopterin + Glycine + H2O (R09099, EC 2.1.2.1). Catalysed by glycine hydroxymethyltransferase: shmt2, shmt1.
- UDP-N-acetyl-alpha-D-glucosamine <=> Chitin. UDP-N-acetyl-alpha-D-glucosamine + Chitin <=> UDP + Chitin (R02335, EC 2.4.1.16). Catalysed by chitin synthase: 103393822.
- Chitin <=> N-Acetyl-D-glucosamine. Chitin + H2O <=> N-Acetyl-D-glucosamine + Chitin (R01206, EC 3.2.1.14). Catalysed by chitinase: 103385337, 103385339, 103385340, 103385345, 103385355, 103385356, 103386501, 103386513, 103399067.
- N-Acetyl-D-glucosamine <=> N-Acetyl-D-mannosamine (R01207, EC 5.1.3.8). Catalysed by N-acylglucosamine 2-epimerase: renbp (103384874).
- Chitin <=> Chitobiose. Chitin + H2O <=> Chitobiose + Chitin (R02334, EC 3.2.1.14). Catalysed by chitinase: 103385337, 103385339, 103385340, 103385345, 103385355, 103385356, 103386501, 103386513, 103399067.
- Chitobiose <=> N-Acetyl-D-glucosamine. Chitobiose + H2O <=> 2 N-Acetyl-D-glucosamine (R00022, EC 3.2.1.52). Catalysed by hexosaminidase: hexb.
- Uroporphyrinogen I <=> Coproporphyrinogen I. Uroporphyrinogen I <=> Coproporphyrinogen I + 4 CO2 (R04972, EC 4.1.1.37). Catalysed by uroporphyrinogen decarboxylase: urod.
- Heme <=> Biliverdin. Heme + 3 [Reduced NADPH---hemoprotein reductase] + 3 Oxygen <=> Biliverdin + CO + Fe2+ + 3 [Oxidized NADPH---hemoprotein reductase] + 3 H2O (R00311, EC 1.14.14.18). Catalysed by heme oxygenase 1: hmox1a (103393699); heme oxygenase 2: hmox2b (103393059).
- Heme <=> Cytochrome c. Cytochrome c <=> Apocytochrome c + Heme (R02480, EC 4.4.1.17). Catalysed by cytochrome c heme-lyase: hccsb (103376865).
